Pathway: Flagellar assembly - Dechloromonas sp. TW-R-39-2
KEGG pathway dech02040
Organism: Dechloromonas sp. TW-R-39-2 (Prokaryotes > Bacteria > Betaproteobacteria > Dechloromonas)
Genes are placed on KEGG's reference pathway by orthology. The organism may not use every step.
Class: Cellular Processes > Cell motility

Genes:
fliE (GBK02_14380): flagellar hook-basal body complex protein FliE [K02408]
fliF (GBK02_14395): flagellar basal body M-ring protein FliF [K02409]
fliG (GBK02_14400): flagellar motor switch protein FliG [K02410]
GBK02_14405: flagellar assembly protein FliH [K02411]
fliI (GBK02_14410): flagellar protein export ATPase FliI [K02412; EC 7.4.2.8]
fliJ (GBK02_14415): flagellar export protein FliJ [K02413]
GBK02_14420: hypothetical protein [K02414]
GBK02_11435: hypothetical protein [K02415]
GBK02_14425: flagellar basal body protein FliL [K02415]
fliM (GBK02_14430): flagellar motor switch protein FliM [K02416]
fliN (GBK02_14435): flagellar motor switch protein FliN [K02417]
fliO (GBK02_14440): flagellar biosynthetic protein FliO [K02418]
fliP (GBK02_14445): flagellar type III secretion system pore protein FliP [K02419]
fliQ (GBK02_14450): flagellar biosynthesis protein FliQ [K02420]
fliR (GBK02_14455): flagellar biosynthetic protein FliR [K02421]
flhA (GBK02_14565): flagellar biosynthesis protein FlhA [K02400]
flhB (GBK02_14570): flagellar type III secretion system protein FlhB [K02401]
flgA (GBK02_14525): flagellar basal body P-ring formation protein FlgA [K02386]
flgB (GBK02_14150): flagellar basal body rod protein FlgB [K02387]
flgB (GBK02_14520): flagellar basal body rod protein FlgB [K02387]
flgC (GBK02_14515): flagellar basal body rod protein FlgC [K02388]
GBK02_14510: flagellar biosynthesis protein FlgD [K02389]
GBK02_14485: flagellar hook-basal body complex protein [K02390]
GBK02_14505: flagellar hook-basal body complex protein [K02390]
GBK02_14500: flagellar hook-basal body complex protein [K02391]
flgG (GBK02_14495): flagellar basal-body rod protein FlgG [K02392]
GBK02_14490: flagellar biosynthesis protein FlgH [K02393]
flgI (GBK02_14480): flagellar basal body P-ring protein FlgI [K02394]
flgJ (GBK02_14475): flagellar assembly peptidoglycan hydrolase FlgJ [K02395]
flgK (GBK02_14470): flagellar hook-associated protein FlgK [K02396]
flgL (GBK02_14465): flagellar hook-associated protein 3 [K02397]
GBK02_14335: flagellin FliC [K02406]
GBK02_14350: flagellin FliC [K02406]
fliD (GBK02_14345): flagellar filament capping protein FliD [K02407]
fliS (GBK02_14355): flagellar export chaperone FliS [K02422]
GBK02_14545: flagellar motor protein [K02556]
motA (GBK02_14655): flagellar motor stator protein MotA [K02556]
motD (GBK02_14540): flagellar motor protein MotD [K02557]
motB (GBK02_14650): flagellar motor protein MotB [K02557]
flgM (GBK02_14530): flagellar biosynthesis anti-sigma factor FlgM [K02398]
GBK02_14535: hypothetical protein [K02399]
rpoD (GBK02_04660): RNA polymerase sigma factor RpoD [K03086]
GBK02_01550: RNA polymerase factor sigma-54 [K03092]
GBK02_14385: response regulator [K10943]
GBK02_08895: sigma-70 family RNA polymerase sigma factor [K02405]
GBK02_14550: FliA/WhiG family RNA polymerase sigma factor [K02405]
